SRR9222241.asm1 (Gibbons-Lab/2021_microbiome_course_data): Histidine metabolism
Organism: an organism or community that the file does not name
12 reactions and 5 genes.
The model file names no subsystems; reactions are grouped by the subsystem or pathway that their identifiers have in BiGG, VMH, KEGG or MetaCyc, so a group may be only a fragment of its pathway.

1. Phosphoribosylpyrophosphate synthetase (PRPPS), EC 2.7.6.1
   ATP + Alpha-D-Ribose 5-phosphate ⇌ AMP + H+ + 5-Phospho-alpha-D-ribose 1-diphosphate  (cytosol)
   Genes: k79_31_70
   MetaNetX MNXR103215

2. ATP phosphoribosyltransferase (ATPPRT), EC 2.4.2.17
   ATP + 5-Phospho-alpha-D-ribose 1-diphosphate → Diphosphate + 1-(5-Phosphoribosyl)-ATP  (cytosol)
   Rhea 18473, 18474; KEGG R01071; MetaNetX MNXR96132

3. Phosphoribosyl-ATP pyrophosphatase (PRATPP), EC 3.6.1.31
   H2O + 1-(5-Phosphoribosyl)-ATP → H+ + Diphosphate + 1-(5-Phosphoribosyl)-AMP  (cytosol)
   Genes: k79_40_17
   Rhea 22828, 22829; KEGG R04035; MetaNetX MNXR103155

4. Phosphoribosyl-AMP cyclohydrolase (PRAMPC), EC 3.5.4.19
   H2O + 1-(5-Phosphoribosyl)-AMP → 1-(5-Phosphoribosyl)-5-[(5-phosphoribosylamino)methylideneamino]imidazole-4-carboxamide  (cytosol)
   Rhea 20049, 20050; KEGG R04037; MetaNetX MNXR103154

5. 1-(5-phosphoribosyl)-5-[(5-phosphoribosylamino)methylideneamino)imidazole-4-carboxamide isomerase (PRMICI), EC 5.3.1.16
   1-(5-Phosphoribosyl)-5-[(5-phosphoribosylamino)methylideneamino]imidazole-4-carboxamide ⇌ 5-[(5-phospho-1-deoxyribulos-1-ylamino)methylideneamino]-1-(5-phosphoribosyl)imidazole-4-carboxamide  (cytosol)
   Rhea 15469, 15470; KEGG R04640; MetaNetX MNXR103169

6. Imidazole-glycerol-3-phosphate synthase (IG3PS), EC 2.4.2.-, 4.1.3.-
   L-Glutamine + 5-[(5-phospho-1-deoxyribulos-1-ylamino)methylideneamino]-1-(5-phosphoribosyl)imidazole-4-carboxamide → 5-Amino-1-(5-Phospho-D-ribosyl)imidazole-4-carboxamide + D-erythro-1-(Imidazol-4-yl)glycerol 3-phosphate + L-Glutamate + H+  (cytosol)
   Rhea 24793, 24794; KEGG R04558; MetaNetX MNXR100811

7. Imidazoleglycerol-phosphate dehydratase (IGPDH), EC 4.2.1.19
   D-erythro-1-(Imidazol-4-yl)glycerol 3-phosphate → H2O + 3-(Imidazol-4-yl)-2-oxopropyl phosphate  (cytosol)
   Rhea 11040, 11041; KEGG R03457; MetaNetX MNXR100813

8. Histidinol-phosphate transaminase (HSTPT), EC 2.6.1.9
   L-Glutamate + 3-(Imidazol-4-yl)-2-oxopropyl phosphate → 2-Oxoglutarate + L-Histidinol phosphate  (cytosol)
   Genes: k79_113_53 or k79_52_107
   Rhea 23744, 23745; KEGG R03243; MetaNetX MNXR95852

9. Histidinol-phosphatase (HISTP), EC 3.1.3.15
   H2O + L-Histidinol phosphate → L-Histidinol + Phosphate  (cytosol)
   Genes: k79_72_162
   Rhea 14465, 14466; KEGG R03013; MetaNetX MNXR100642

10. Histidinol dehydrogenase, cytosol (HDH), EC 1.1.1.23
   H2O + L-Histidinol + 2 NAD+ → 3 H+ + L-Histidine + 2 NADH  (cytosol)
   Rhea 20641, 20642; KEGG R01158; MetaNetX MNXR100587

11. Histidase r (HISDr), EC 4.3.1.3
   L-Histidine → Ammonium + Urocanate  (cytosol)
   Rhea 21232, 21233; KEGG R01168; MetaNetX MNXR100639

12. Urocanase (URCN), EC 4.2.1.49
   H2O + Urocanate → 4-Imidazolone-5-propanoate  (cytosol)
   Rhea 13101, 13102; KEGG R02914; MetaNetX MNXR105150

Genes: k79_72_162, k79_113_53, k79_52_107, k79_40_17, k79_31_70